One subsystem of Mergem of CHO translated to metanetx (mergem v1.1.0) (natJimenez/eukaryo_methods), a genome-scale metabolic model of an organism or community that the file does not name: 3 reactions and 7 genes.

1. nitric oxide synthase
   2 L-arginine + 3 NADPH + H+ + 4 dioxygen → 2 L-citrulline + 2 nitric oxide + 3 NADP+ + 4 H2O  (cytosol)
   Genes: gp_EGV__NINE____THREE____ONE____THREE____SIX______FOUR____SIX______ONE__ or gp_EGV__NINE____FOUR____THREE____FIVE____ZERO______FOUR____SIX______ONE__ or gp_EGV__NINE____ONE____SEVEN____NINE____ZERO______FOUR____SIX______ONE__ or gp_EGW__ONE____TWO____EIGHT____NINE____SIX______FOUR____SIX______ONE__

2. argininosuccinate synthase
   L-aspartate + L-citrulline + ATP → H+ + L-arginino-succinate + diphosphate + AMP  (cytosol)
   Genes: gp_EGW__ONE____FOUR____ZERO____SIX____ZERO______FOUR____SIX______ONE__ or gp_EGW__ONE____FOUR____FIVE____EIGHT____SIX______FOUR____SIX______ONE__

3. argininosuccinate lyase
   L-arginino-succinate → L-arginine + fumarate  (cytosol)
   Genes: gp_EGW__ONE____TWO____SIX____SIX____SIX______FOUR____SIX______ONE__

Genes: gp_EGV__NINE____THREE____ONE____THREE____SIX______FOUR____SIX______ONE__, gp_EGV__NINE____FOUR____THREE____FIVE____ZERO______FOUR____SIX______ONE__, gp_EGV__NINE____ONE____SEVEN____NINE____ZERO______FOUR____SIX______ONE__, gp_EGW__ONE____TWO____EIGHT____NINE____SIX______FOUR____SIX______ONE__, gp_EGW__ONE____FOUR____ZERO____SIX____ZERO______FOUR____SIX______ONE__, gp_EGW__ONE____FOUR____FIVE____EIGHT____SIX______FOUR____SIX______ONE__, gp_EGW__ONE____TWO____SIX____SIX____SIX______FOUR____SIX______ONE__

Subsystem: nitric oxide biosynthesis II (mammals)